Fructose and mannose metabolism in Mesotoga prima MesG1.Ag.4.2
Subsystem of Path2Models BMID000000142744, a genome-scale metabolic model of Mesotoga prima MesG1.Ag.4.2. It holds 15 reactions and 20 genes.
The model assigns no subsystems; reactions are grouped by the KEGG pathway of their KEGG reaction, so a group may be only a fragment of its pathway. Arrows are two-way because the pipeline did not curate directions.

reaction | equation | compartment | EC | gene rule | PMID
MNXR2184_i: D-fructose-1,6-bisphosphate D-glyceraldehyde-3-phosphate-lyase (glycerone-phosphate-forming) | D-fructofuranose 1,6-bisphosphate(4-) <-> D-glyceraldehyde 3-phosphate + glycerone phosphate | intracellular | 4.1.2.13 | THEBA_RS00860 or fba | -
MNXR5115_i: D-glyceraldehyde-3-phosphate aldose-ketose-isomerase | glycerone phosphate <-> D-glyceraldehyde 3-phosphate | intracellular | 5.3.1.1 | tpiA | -
MNXR2185_i: D-Fructose 1-phosphate D-glyceraldehyde-3-phosphate-lyase | D-glyceraldehyde + glycerone phosphate <-> D-fructofuranose 1-phosphate(2-) | intracellular | 4.1.2.13 | THEBA_RS00860 or fba | -
MNXR2301_i: ATP:D-fructose-1-phosphate 6-phosphotransferase | H(+) + D-fructofuranose 1,6-bisphosphate(4-) + ADP <-> ATP + D-fructofuranose 1-phosphate(2-) | intracellular | 2.7.1.56 | THEBA_RS00850 or THEBA_RS06270 | -
MNXR2194_i: L-Fuculose-1-phosphate lactaldehyde-lyase | (S)-lactaldehyde + glycerone phosphate <-> L-fuculose 1-phosphate(2-) | intracellular | 4.1.2.17 | THEBA_RS12085 or THEBA_RS12850 | -
MNXR39694_i: ATP:D-fructose-6-phosphate 1-phosphotransferase | H(+) + D-fructofuranose 1,6-bisphosphate(4-) + ADP <-> ATP + beta-D-fructofuranose 6-phosphate(2-) | intracellular | 2.7.1.11 | THEBA_RS02335 or THEBA_RS03040 or THEBA_RS09475 or pfkA or glpX | -
MNXR39683_i: D-Fructose-1,6-bisphosphate 1-phosphohydrolase | H2O + D-fructofuranose 1,6-bisphosphate(4-) <-> beta-D-fructofuranose 6-phosphate(2-) + phosphate | intracellular | 3.1.3.11 | glpX or THEBA_RS02335 or THEBA_RS03040 or THEBA_RS09475 or pfkA | -
MNXR35952_i: ATP:D-fructose 6-phosphotransferase | H(+) + ADP + beta-D-fructofuranose 6-phosphate(2-) <-> beta-D-fructofuranose + ATP | intracellular | 2.7.1.1, 2.7.1.4 | THEBA_RS08975 or THEBA_RS10170 | -
MNXR59201_i: alpha-D-Glucose aldose-ketose-isomerase | alpha-D-glucose <-> beta-D-fructofuranose | intracellular | 5.3.1.5 | xylA | -
MNXR35641_i: D-mannose-6-phosphate aldose-ketose-isomerase | beta-D-fructofuranose 6-phosphate(2-) <-> D-mannopyranose 6-phosphate(2-) | intracellular | 5.3.1.8 | THEBA_RS02760 | -
MNXR39690_i: diphosphate:D-fructose-6-phosphate 1-phosphotransferase | H(+) + D-fructofuranose 1,6-bisphosphate(4-) + phosphate <-> diphosphate(3-) + beta-D-fructofuranose 6-phosphate(2-) | intracellular | 2.7.1.90 | glpX or THEBA_RS02335 or THEBA_RS03040 or THEBA_RS09475 or pfkA | -
MNXR2597_i: GDP-L-fucose:NADP+ 4-oxidoreductase (3,5-epimerizing) | H(+) + GDP-4-dehydro-6-deoxy-alpha-D-mannose(2-) + NADPH <-> GDP-beta-L-fucose(2-) + NADP(+) | intracellular | 1.1.1.271 | fcl | -
MNXR2783_i: GDP-mannose 4,6-hydro-lyase (GDP-4-dehydro-6-deoxy-D-mannose-forming) | H2O + GDP-4-dehydro-6-deoxy-alpha-D-mannose(2-) <-> GDP-alpha-D-mannose | intracellular | 4.2.1.47 | gmd | -
MNXR4631_i: ATP:L-rhamnulose 1-phosphotransferase | H(+) + L-rhamnulose 1-phosphate(2-) + ADP <-> L-rhamnulose + ATP | intracellular | 2.7.1.5 | THEBA_RS08970 | -
MNXR2192_i: L-fucose aldose-ketose-isomerase | L-fuculose <-> L-fucose | intracellular | 5.3.1.25, 5.3.1.3 | THEBA_RS08985 | -